Aminosugar metabolism in Salmonella enterica subsp enterica serovar Agona str 59 F 08
Subsystem of AGORA2 Salmonella enterica subsp enterica serovar Agona str 59 F 08, a genome-scale metabolic model of Salmonella enterica subsp enterica serovar Agona str 59 F 08, version 2.01. It holds 20 reactions and 29 genes.

- N-acetylneuraminate => N-acetyl-D-mannosamine + Pyruvate in the cytosol. N-Acetylneuraminate lyase (EC 4.1.3.3), encoded by (SA59_RS15490 or WP_001029668.1) or (WP_001029668.1 or SA59_RS15490).
- N-acetyl-D-mannosamine + ATP => N-acetyl-D-mannosamine 6-phosphate(2-) + ADP + H+ in the cytosol. N-Acetyl-D-Mannosamine Kinase (EC 2.7.1.60), encoded by WP_000208983.1 or SA59_RS15475.
- N-acetyl-D-mannosamine 6-phosphate(2-) <=> N-acetyl-D-glucosamine 6-phosphate(2-) in the cytosol. N-acetylmannosamine 6-phosphate epimerase (EC 5.1.3.9), encoded by WP_000054439.1 or SA59_RS15480.
- N-acetyl-D-glucosamine 6-phosphate(2-) <=> N-Acetyl-D-glucosamine 1-phosphate in the cytosol. Phosphoacetylglucosamine Mutase (EC 5.4.2.3), encoded by WP_000816454.1 or SA59_RS26820.
- N-Acetyl-D-glucosamine 1-phosphate + H+ + UTP => Diphosphate + UDP-N-acetyl-alpha-D-glucosamine(2-) in the cytosol. UDP-N-Acetylglucosamine Diphosphorylase (EC 2.7.7.23), encoded by 1265631.3.3983_5_4.peg.
- UDP-N-acetyl-alpha-D-glucosamine(2-) <=> UDP-N-acetyl-D-mannosamine in the cytosol. UDP-N-acetylglucosamine 2-epimerase (EC 5.1.3.14), encoded by SA59_RS24395.
- H2O + 2 NAD+ + UDP-N-acetyl-D-mannosamine => 3 H+ + 2 NADH + UDP-N-acetyl-D-mannosaminouronate in the cytosol. UDP-N-acetyl-D-mannosamine oxidoreductase (EC 1.1.1.336), encoded by WP_000011233.1 or SA59_RS24390.
- H2O + UDP-N-acetyl-alpha-D-glucosamine(2-) <=> N-acetyl-D-mannosamine + H+ + UDP in the cytosol. UDP-N-acetyl-D-glucosamine 2-epimerase (Hydrolysis) (EC 3.2.1.183, 5.1.3.14, 5.1.3.7), encoded by SA59_RS24395.
- N-acetyl-D-mannosamine + phosphate <=> N-acetyl-D-mannosamine 6-phosphate(2-) + H2O in the cytosol. N-Acetyl-D-mannosamine 6-phosphate hydrolase, encoded by WP_000830109.1.
- UDP-N-acetyl-alpha-D-glucosamine(2-) <=> UDP-N-acetyl-D-galactosamine(2-) in the cytosol. UDP-N-Acetylglucosamine 4-Epimerase (EC 5.1.3.7), encoded by SA59_RS26375 or (WP_001265467.1 or SA59_RS21590 or SA59_RS26375).
- (R)-3-Hydroxytetradecanoyl-[acyl-carrier protein] + UDP-N-acetyl-alpha-D-glucosamine(2-) <=> acyl carrier protein + UDP-3-O-(3-hydroxytetradecanoyl)-N-acetylglucosamine in the cytosol. UDP-N-acetylglucosamine acyltransferase (EC 2.3.1.129), encoded by WP_000565950.1 or SA59_RS16935.
- Phosphoenolpyruvate + UDP-N-acetyl-alpha-D-glucosamine(2-) <=> phosphate + UDP-N-acetyl-3-O-(1-carboxyvinyl)-D-glucosamine in the cytosol. UDP-N-acetylglucosamine 1-carboxyvinyltransferase (EC 2.5.1.7), encoded by WP_000357288.1 or SA59_RS15330.
- N-acetyl-D-glucosamine 6-phosphate(2-) + H2O => Acetate + D-Glucosamine 6-phosphate in the cytosol. N-Acetylglucosamine-6-Phosphate Deacetylase (EC 3.5.1.25), encoded by SA59_RS07815 or WP_000271186.1.
- D-Glucosamine 6-phosphate + H2O => D-Fructose 6-phosphate + Ammonium in the cytosol. Glucosamine-6-Phosphate Deaminase (EC 3.5.99.6), encoded by SA59_RS07820 or WP_001237059.1.
- D-Fructose 6-phosphate + L-glutamine => D-Glucosamine 6-phosphate + L-glutamate in the cytosol. Glutamine-Fructose-6-Phosphate Transaminase (EC 2.6.1.16), encoded by 1265631.3.3982.peg.
- N,N-diacetylchitobiose + H2O <=> 2 N-acetyl-D-glucosamine in the cytosol. Hexosaminidase (EC 3.2.1.52), encoded by WP_000529340.1.
- N-acetyl-D-glucosamine + ATP => N-acetyl-D-glucosamine 6-phosphate(2-) + ADP + H+ in the cytosol. N-Acetylglucosamine Kinase (EC 2.7.1.59), no gene assigned.
- CDPglucose => CDP-4-dehydro-6-deoxy-D-glucose + H2O in the cytosol. CDPglucose 4,6-hydro-lyase (EC 4.2.1.45), encoded by SA59_RS21580 or (WP_001115217.1 or SA59_RS26305).
- UDP-glucosamine <=> UDP-galactosamine in the cytosol. UDPglucosamine 4-epimerase, encoded by SA59_RS21590 or WP_001265467.1 or SA59_RS26375.
- ATP + D-Glucosamine => ADP + D-Glucosamine 6-phosphate + H+ in the cytosol. Hexokinase (D-Glucosamine:ATP) (EC 2.7.1.1, 2.7.1.8), no gene assigned.